Arginine and proline metabolism in an organism or community that the file does not name
Subsystem of FNEF8-bin_7_model_KBase_model (celawson87/reverseEcology), a genome-scale metabolic model of an organism or community that the file does not name. It holds 24 reactions and 24 genes.
The model file names no subsystems; reactions are grouped by the subsystem or pathway that their identifiers have in BiGG, VMH, KEGG or MetaCyc, so a group may be only a fragment of its pathway.

1. trans-4-Hydroxy-L-proline 2-epimerase, EC 5.1.1.8
   trans-4-Hydroxy-L-proline <-> cis-4-Hydroxy-D-proline  (cytosol_0)
   Genes: FNEF8-bin_7.genome.CDS.2278

2. cis-4-Hydroxy-D-proline:oxygen oxidoreductase (deaminating), EC 1.4.3.3
   O2 + cis-4-Hydroxy-D-proline -> H2O2 + H+ + 1-Pyrroline-4-hydroxy-2-carboxylate  (cytosol_0)
   Genes: FNEF8-bin_7.genome.CDS.2282

3. 1-Pyrroline-4-hydroxy-2-carboxylate aminohydrolase (decyclizing), EC 3.5.4.22
   NH3 + 2,5-Dioxopentanoate -> H2O + H+ + 1-Pyrroline-4-hydroxy-2-carboxylate  (cytosol_0)
   Genes: FNEF8-bin_7.genome.CDS.2279

4. L-glutamate 5-semialdehyde dehydratase (spontaneous)
   L-Glutamate5-semialdehyde -> H2O + H+ + 1-Pyrroline-5-carboxylate  (cytosol_0)
   Genes: unknown gene

5. Proline dehydrogenase, EC 1.5.99.8
   FAD + L-Proline <-> FADH2 + 1-Pyrroline-5-carboxylate  (cytosol_0)
   Genes: FNEF8-bin_7.genome.CDS.2495 or FNEF8-bin_7.genome.CDS.2630

6. L-Proline:NADP+ 5-oxidoreductase, EC 1.5.1.2
   NADP + L-Proline <-> NADPH + 2 H+ + 1-Pyrroline-5-carboxylate  (cytosol_0)
   Genes: FNEF8-bin_7.genome.CDS.3492

7. L-Proline:NAD+ 5-oxidoreductase, EC 1.5.1.2
   NAD + L-Proline <-> NADH + 2 H+ + 1-Pyrroline-5-carboxylate  (cytosol_0)
   Genes: FNEF8-bin_7.genome.CDS.3492

8. gamma-glutamyl-gamma aminobutyric acid dehydrogenase, EC 1.2.1.-
   H2O + NADP + gamma-glutamyl-gamma-butyraldehyde -> NADPH + 2 H+ + gamma-Glutamyl-GABA  (cytosol_0)
   Genes: FNEF8-bin_7.genome.CDS.4045

9. N2-Acetyl-L-ornithine:2-oxoglutarate aminotransferase, EC 2.6.1.11
   2-Oxoglutarate + N-Acetylornithine <-> L-Glutamate + 2-Acetamido-5-oxopentanoate  (cytosol_0)
   Genes: FNEF8-bin_7.genome.CDS.3141

10. ATP:L-glutamate 5-phosphotransferase, EC 2.7.2.11
   ATP + L-Glutamate <-> ADP + L-Glutamyl 5-phosphate  (cytosol_0)
   Genes: FNEF8-bin_7.genome.CDS.3951

11. ATP:N-acetyl-L-glutamate 5-phosphotransferase, EC 2.7.2.8
   ATP + N-Acetyl-L-glutamate <-> ADP + n-acetylglutamyl-phosphate  (cytosol_0)
   Genes: ((FNEF8-bin_7.genome.CDS.3140)) or ((FNEF8-bin_7.genome.CDS.3140))

12. N acetyl L glutamate 5 semialdehyde NADP 5 oxidoreductase phosphrylating, EC 1.2.1.38
   NADPH + H+ + n-acetylglutamyl-phosphate -> NADP + Phosphate + 2-Acetamido-5-oxopentanoate  (cytosol_0)
   Genes: FNEF8-bin_7.genome.CDS.3139

13. carbamoyl-phosphate:N2-acetyl-L-ornithine carbamoyltransferase, EC 2.1.3.9
   Carbamoylphosphate + N-Acetylornithine -> Phosphate + H+ + N-Acetyl-L-citrulline  (cytosol_0)
   Genes: FNEF8-bin_7.genome.CDS.3119

14. trans 4 Hydroxy L proline acceptor oxidoreductase, EC 1.5.-.-
   FAD + trans-4-Hydroxy-L-proline <-> FADH2 + 3-Hydroxy-L-1-pyrroline-5-carboxylate  (cytosol_0)
   Genes: FNEF8-bin_7.genome.CDS.2495 or FNEF8-bin_7.genome.CDS.2630

15. 4-Aminobutyraldehyde:NAD+ oxidoreductase, EC 1.2.1.3
   H2O + NADP + 4-Aminobutanal -> NADPH + 2 H+ + GABA  (cytosol_0)
   Genes: FNEF8-bin_7.genome.CDS.2046 or FNEF8-bin_7.genome.CDS.2461 or FNEF8-bin_7.genome.CDS.3968 or FNEF8-bin_7.genome.CDS.2776

16. 4-Guanidinobutanoate amidinohydrolase, EC 3.5.3.7
   H2O + 4-Guanidinobutanoate <-> Urea + GABA  (cytosol_0)
   Genes: FNEF8-bin_7.genome.CDS.3201

17. L Arginine 4 aminobutanoate amidinotransferase, EC 2.1.4.1
   L-Arginine + GABA <-> Ornithine + 4-Guanidinobutanoate  (cytosol_0)
   Genes: FNEF8-bin_7.genome.CDS.1068

18. L ornithine carboxy lyase putrescine forming, EC 4.1.1.17
   Ornithine + H+ -> CO2 + Putrescine  (cytosol_0)
   Genes: FNEF8-bin_7.genome.CDS.1538 or FNEF8-bin_7.genome.CDS.1539

19. Carbamoyl-phosphate:L-ornithine carbamoyltransferase, EC 2.1.3.3
   Ornithine + Carbamoylphosphate -> Phosphate + H+ + Citrulline  (cytosol_0)
   Genes: FNEF8-bin_7.genome.CDS.2830

20. 4-aminobutanal:NAD+ 1-oxidoreductase, EC 1.2.1.-, 1.2.1.19, 1.2.1.3
   H2O + NAD + 4-Aminobutanal -> NADH + 2 H+ + GABA  (cytosol_0)
   Genes: ((FNEF8-bin_7.genome.CDS.2461 or FNEF8-bin_7.genome.CDS.3968 or FNEF8-bin_7.genome.CDS.2776 or FNEF8-bin_7.genome.CDS.2046)) or ((FNEF8-bin_7.genome.CDS.2622 or FNEF8-bin_7.genome.CDS.3972 or FNEF8-bin_7.genome.CDS.2061)) or ((FNEF8-bin_7.genome.CDS.4045))

21. rxn05126, EC 1.2.1.-
   H2O + NAD + gamma-glutamyl-gamma-butyraldehyde -> NADH + 2 H+ + gamma-Glutamyl-GABA  (cytosol_0)
   Genes: FNEF8-bin_7.genome.CDS.4045

22. L-Glutamate 5-semialdehyde:NAD+ oxidoreductase, EC 1.2.1.88, 1.5.1.12
   H2O + NAD + L-Glutamate5-semialdehyde -> NADH + L-Glutamate + 2 H+  (cytosol_0)
   Genes: FNEF8-bin_7.genome.CDS.2630 or FNEF8-bin_7.genome.CDS.2495

23. proline racemase, EC 5.1.1.4
   L-Proline <-> D-Proline  (cytosol_0)
   Genes: FNEF8-bin_7.genome.CDS.2278

24. D-Proline:oxygen oxidoreductase (deaminating), EC 1.4.3.3
   O2 + D-Proline -> H2O2 + H+ + 1-Pyrroline-2-carboxylate  (cytosol_0)
   Genes: FNEF8-bin_7.genome.CDS.2282